Folate metabolism in Erysipelotrichaceae nov ERR2221230
Subsystem of AGORA2 Erysipelotrichaceae nov ERR2221230, a genome-scale metabolic model of Erysipelotrichaceae nov ERR2221230, version 2.01. It holds 11 reactions and 8 genes.

reaction | equation | compartment | EC | gene rule | PMID
ADCS: 4-amino-4-deoxychorismate synthase | chorismate + L-glutamine → 4-amino-4-deoxychorismate + L-glutamate | cytosol | 2.6.1.85 | ERR2221230.contigs.RAST.CDS.2790 or ERR2221230.contigs.RAST.CDS.2790 | -
DHFS: dihydrofolate synthase | ATP + Dihydropteroate + L-glutamate → ADP + 7,8-Dihydrofolate + H+ + phosphate | cytosol | 6.3.2.12 | ERR2221230.contigs.RAST.CDS.2322 and ERR2221230.contigs.RAST.CDS.2322 | -
DHFOR2: dihydrofolate reductase | 7,8-Dihydrofolate + NADP+ ⇌ Folate + NADPH | cytosol | 1.5.1.3 | ERR2221230.contigs.RAST.CDS.2884 or ERR2221230.contigs.RAST.CDS.3722 | -
DHFR: Dihydrofolate Reductase | 7,8-Dihydrofolate + H+ + NADPH ⇌ NADP+ + 5,6,7,8-Tetrahydrofolate | cytosol | 1.5.1.3 | ERR2221230.contigs.RAST.CDS.2884 or ERR2221230.contigs.RAST.CDS.3722 | -
FPGS_tm: TetrahydrofolateL-glutamate gamma-ligase (ADP-forming) | ATP + L-glutamate + 5,6,7,8-Tetrahydrofolate → ADP + H+ + phosphate + Tetrahydrofolyl-[Glu](2) | cytosol | 6.3.2.17 | ERR2221230.contigs.RAST.CDS.2322 and ERR2221230.contigs.RAST.CDS.2322 | -
FTHFL: Formate-Tetrahydrofolate Ligase | ATP + Formate + 5,6,7,8-Tetrahydrofolate → 10-Formyltetrahydrofolate + ADP + phosphate | cytosol | 6.3.2.17 | ERR2221230.contigs.RAST.CDS.1688 | -
FPGS7: Folylpolyglutamate Synthetase (10Fthf) | 10-Formyltetrahydrofolate + ATP + 4 L-glutamate → 10-formyltetrahydrofolate-[Glu](5) + ADP + 3 H2O + H+ + phosphate | cytosol | 6.3.2.17 | ERR2221230.contigs.RAST.CDS.2322 and ERR2221230.contigs.RAST.CDS.2322 | -
MTHFC: Methenyltetrahydrofolate Cyclohydrolase | H2O + 5,10-Methenyltetrahydrofolate ⇌ 10-Formyltetrahydrofolate + H+ | cytosol | 3.5.4.9 | ERR2221230.contigs.RAST.CDS.1688 or (ERR2221230.contigs.RAST.CDS.1473 and ERR2221230.contigs.RAST.CDS.1473) | -
FTHFCL: 5-Formethyltetrahydrofolate Cyclo-Ligase | 5-formyltetrahydrofolate(2-) + ATP → ADP + 5,10-Methenyltetrahydrofolate + phosphate | cytosol | 6.3.3.2 | ERR2221230.contigs.RAST.CDS.3878 | -
MTHFD: Methylenetetrahydrofolate Dehydrogenase (NADP) | 5,10-Methylenetetrahydrofolate + NADP+ ⇌ 5,10-Methenyltetrahydrofolate + NADPH | cytosol | 1.5.1.5 | ERR2221230.contigs.RAST.CDS.1473 and ERR2221230.contigs.RAST.CDS.1473 | -
METFR: methylenetetrahydrofolate reductase NADPH2 | 5-Methyltetrahydrofolate + NADP+ ⇌ 2 H+ + 5,10-Methylenetetrahydrofolate + NADPH | cytosol | 1.5.1.20 | ERR2221230.contigs.RAST.CDS.507 | -